# Oxidative phosphorylation - Marinobacter sp. NP-4(2019)
KEGG pathway manp00190
Organism: Marinobacter sp. NP-4(2019) (Prokaryotes > Bacteria > other Gammaproteobacteria > Marinobacter)
The steps and any description are KEGG's general ones. This genome's genes are matched to them by orthology.
Class: Metabolism > Energy metabolism

[Reactions]
- Succinate + Quinone => Fumarate + Hydroquinone. Quinone + Succinate <=> Hydroquinone + Fumarate (R02164, EC 1.3.5.1). Catalysed by succinate dehydrogenase flavoprotein subunit: EHN06_09380; succinate dehydrogenase iron-sulfur subunit: EHN06_09385; succinate dehydrogenase cytochrome b subunit: sdhC (EHN06_09370); succinate dehydrogenase membrane anchor subunit: sdhD (EHN06_09375).
- Ubiquinone + NADH + H+ => Ubiquinol + NAD+. Ubiquinone + NADH + H+ + 4 H+ <=> Ubiquinol + NAD+ + 4 H+ (R11945, EC 7.1.1.2). Catalysed by NADH-quinone oxidoreductase subunit A: EHN06_00705; NADH-quinone oxidoreductase subunit B: EHN06_00710; NADH-quinone oxidoreductase subunit E: nuoE (EHN06_00720); NADH-quinone oxidoreductase subunit F: nuoF (EHN06_00725); NADH-quinone oxidoreductase subunit G: nuoG (EHN06_00730); NADH-quinone oxidoreductase subunit I: nuoI (EHN06_00740); NADH-quinone oxidoreductase subunit J: EHN06_00745; NADH-quinone oxidoreductase subunit K: nuoK (EHN06_00750); NADH-quinone oxidoreductase subunit L: EHN06_00755; NADH-quinone oxidoreductase subunit M: EHN06_00760; NADH-quinone oxidoreductase subunit N: nuoN (EHN06_00765); NADH-quinone oxidoreductase subunit C/D: EHN06_00715.

[Other genes on the map]
- EHN06_00770: NAD(P)/FAD-dependent oxidoreductase [K03885; EC 1.6.5.9]
- petA (EHN06_04805): ubiquinol-cytochrome c reductase iron-sulfur subunit [K00411; EC 7.1.1.8]
- EHN06_04810: cytochrome bc complex cytochrome b subunit [K00412]
- EHN06_04815: cytochrome c1 [K00413]
- EHN06_00450: protoheme IX farnesyltransferase [K02257; EC 2.5.1.141]
- EHN06_00425: cytochrome c oxidase subunit 3 [K02276; EC 7.1.1.9]
- ctaD (EHN06_00420): cytochrome c oxidase subunit I [K02274; EC 7.1.1.9]
- coxB (EHN06_00415): cytochrome c oxidase subunit II [K02275; EC 7.1.1.9]
- EHN06_00445: heme A synthase [K02259; EC 1.17.99.9]
- ccoN (EHN06_12125): cytochrome-c oxidase, cbb3-type subunit I [K00404; EC 7.1.1.9]
- ccoO (EHN06_12130): cytochrome-c oxidase, cbb3-type subunit II [K00405]
- EHN06_12135: cbb3-type cytochrome c oxidase subunit 3 [K00407]
- ccoP (EHN06_12140): cytochrome-c oxidase, cbb3-type subunit III [K00406]
- EHN06_10535: cytochrome ubiquinol oxidase subunit I [K00425; EC 7.1.1.7]
- cydB (EHN06_10540): cytochrome d ubiquinol oxidase subunit II [K00426; EC 7.1.1.7]
- EHN06_06695: cytochrome C [K08738]
- EHN06_20245: F0F1 ATP synthase subunit alpha [K02111; EC 7.1.2.2, 7.2.2.1]
- atpD (EHN06_20235): F0F1 ATP synthase subunit beta [K02112; EC 7.1.2.2, 7.2.2.1]
- EHN06_20240: F0F1 ATP synthase subunit gamma [K02115]
- EHN06_20250: F0F1 ATP synthase subunit delta [K02113]
- EHN06_20230: F0F1 ATP synthase subunit epsilon [K02114]
- EHN06_20265: F0F1 ATP synthase subunit A [K02108]
- EHN06_20255: F0F1 ATP synthase subunit B [K02109]
- EHN06_20260: F0F1 ATP synthase subunit C [K02110]
- EHN06_17685: inorganic diphosphatase [K01507; EC 3.6.1.1]
- ppk1 (EHN06_18370): polyphosphate kinase 1 [K00937; EC 2.7.4.1]

[Modules complete in this genome]
- Cytochrome c oxidase, cbb3-type (M00156)
- Succinate dehydrogenase, prokaryotes (M00149)
- Cytochrome bc1 complex respiratory unit (M00151)
- Cytochrome c oxidase, prokaryotes (M00155)
- F-type ATPase, prokaryotes and chloroplasts (M00157)
